Alanine and Aspartate Metabolism in an organism or community that the file does not name
Subsystem of Automatically generated model for Zebrafish-Skin-dko - Zebrafish-Skin-dko (SimonLammmm/ad-pd-retinoid), a genome-scale metabolic model of an organism or community that the file does not name. It holds 5 reactions.
The model file names no subsystems; reactions are grouped by the subsystem or pathway that their identifiers have in BiGG, VMH, KEGG or MetaCyc, so a group may be only a fragment of its pathway.

1. L-Alanine:2-oxoglutarate aminotransferase [cytosol] (ALATA_L), EC 2.6.1.2
   2-Oxoglutarate + L-Alanine <=> Pyruvate + L-Glutamate  (cytoplasm)

2. L-Aspartate:2-oxoglutarate aminotransferase [mitochondria] (ASPTAm), EC 2.6.1.1
   2-Oxoglutarate + L-Aspartate <=> L-Glutamate + Oxaloacetate  (mitochondrial matrix)

3. L-aspartate:ammonia ligase (AMP-forming) [cytosol] (ASNS2), EC 6.3.5.4
   ATP + Ammonia + L-Aspartate => Diphosphate + AMP + L-Asparagine  (cytoplasm)

4. L-Asparagine amidohydrolase [plasma membrane] (ASNN), EC 3.5.1.1
   H2O + L-Asparagine => Ammonia + L-Aspartate  (cytoplasm)

5. L-aspartate:L-glutamine amido-ligase (AMP-forming) [cytosol] (ASNS1), EC 6.3.5.4
   H2O + ATP + L-Aspartate + L-Glutamine => Diphosphate + AMP + L-Glutamate + L-Asparagine  (cytoplasm)